One subsystem of SRR9205990.asm1 (Gibbons-Lab/2021_microbiome_course_data), a genome-scale metabolic model of an organism or community that the file does not name: 8 reactions and 4 genes.
The model file names no subsystems; reactions are grouped by the subsystem or pathway that their identifiers have in BiGG, VMH, KEGG or MetaCyc, so a group may be only a fragment of its pathway.

1. HMEDS
   2-C-methyl-D-erythritol 2,4-cyclodiphosphate + 2 Reduced ferredoxin → 2 Oxidized ferredoxin + H2O + Hmbpp c  (cytosol)
   Genes: k141_59_126

2. HMEDR
   2 H+ + Hmbpp c + NADH → H2O + Isopentenyl diphosphate + NAD+  (cytosol)
   Genes: k141_59_42

3. DCPDPS
   Farnesyl diphosphate + 7 Isopentenyl diphosphate → (E,E,E,E,E,E,E,Z,Z) Decaprenyl diphosphate + 7 Diphosphate  (cytosol)

4. UDPDPS2
   (E,E,E,E,E,E,E,Z,Z) Decaprenyl diphosphate + Isopentenyl diphosphate + H+ → Diphosphate + Undecaprenyl diphosphate  (cytosol)
   Genes: k141_54_46

5. Decaprenyl synthase, EC 2.5.1.91
   Farnesyl diphosphate + 7 Isopentenyl diphosphate → All trans Decaprenyl diphosphate + 7 Diphosphate  (cytosol)
   Genes: k141_54_46 or k141_58_60

6. Undecaprenyl-diphosphate synthase
   All trans Decaprenyl diphosphate + Isopentenyl diphosphate + H+ → Diphosphate + Undecaprenyl diphosphate  (cytosol)
   Genes: k141_54_46

7. IPDPUDCT
   Geranylgeranyl diphosphate + 7 Isopentenyl diphosphate + H+ → 7 Diphosphate + Undecaprenyl diphosphate  (cytosol)
   Genes: k141_54_46

8. 2C-methyl-D-erythritol 2,4 cyclodiphosphate dehydratase
   2-C-methyl-D-erythritol 2,4-cyclodiphosphate + H+ → 1-hydroxy-2-methyl-2-(E)-butenyl 4-diphosphate + H2O  (cytosol)
   Genes: k141_59_126

Genes: k141_54_46, k141_58_60, k141_59_42, k141_59_126

Subsystem: Polyprenyl Metabolism